# 1-Acyl-sn-glycero-3-phosphoethanolamine (N-C18:0) metabolism (SMP0677091)

Organism: Escherichia coli (strain UTI89 / UPEC)
Category: Metabolite Pathway / Metabolic
Propagated by homology from SMP0653491

## Description
The metabolism of 1-Acyl-sn-glycero-3-phosphoethanolamine compounds represents a tightly coordinated sequence of biosynthetic and degradative processes that connect lipid metabolism with central carbon pathways such as glycolysis. The pathway typically begins with the formation of glycerol 3-phosphate, generated through the NADPH-dependent reduction of dihydroxyacetone phosphate (DHAP) by glycerol-3-phosphate dehydrogenase, linking the lipid pathway to glycolytic intermediates. This glycerol 3-phosphate then serves as a foundational scaffold for phospholipid biosynthesis. In the first acylation step, glycerol-3-phosphate acyltransferase transfers an acyl group from a corresponding acyl-CoA (such as lauroyl-, myristoyl-, or palmitoyl-CoA) to the sn-1 position, producing a lysophosphatidic acid (LysoPA) species. A second acyl chain, typically unsaturated, is added at the sn-2 position by 1-acylglycerol-3-phosphate O-acyltransferase, forming a fully acylated phosphatidic acid (PA). This PA is then activated by CDP-diglyceride synthetase using cytidine triphosphate (CTP) to yield CDP-diacylglycerol (CDP-DG), a key intermediate in the biosynthesis of phospholipids. Through the action of phosphatidylserine synthase, L-serine is incorporated to form phosphatidylserine (PS), which is subsequently decarboxylated by phosphatidylserine decarboxylase to produce phosphatidylethanolamine (PE). This PE can then undergo N-acylation of its ethanolamine headgroup, catalyzed by phospholipase A1, which transfers an additional acyl group (often saturated) from an acyl-CoA to form 1-Acyl-sn-glycero-3-phosphoethanolamine (N-acyl-PE). At this point, the N-acyl-PE molecule may function as a membrane-associated signaling or structural lipid. However, it can also be routed back into central metabolism. Glycerophosphoryl diester phosphodiesterase hydrolyzes the compound to yield 1-acyl-sn-glycerol 3-phosphate, ethanolamine, and a proton. The liberated ethanolamine is further catabolized by ethanolamine ammonia-lyase, which converts it into acetaldehyde and ammonia. Acetaldehyde is then oxidized by acetaldehyde dehydrogenase in the presence of NAD⁺ and Coenzyme A to form acetyl-CoA, a core metabolic intermediate that feeds directly into the TCA cycle or glycolysis via the acetyl-CoA.